One subsystem of 1639.993 (emmamglass/PATHGENN), a genome-scale metabolic model of Listeria monocytogenes: 16 reactions and 20 genes.
The model file names no subsystems; reactions are grouped by the subsystem or pathway that their identifiers have in BiGG, VMH, KEGG or MetaCyc, so a group may be only a fragment of its pathway.
Gene identifiers with a prefix, such as euz:DVS28_a5011, appear to be sequence matches in KEGG and can belong to other species.

- Glycerophosphoethanolamine + H2O -> Aminoethanol + H+ + Glycerol-3-phosphate in the cytosol. Glycerophosphodiester phosphodiesterase (Glycerophosphoethanolamine) (EC 3.1.4.2, 3.1.4.46), encoded by euz:DVS28_a5011 or bcf:bcf_13095 or lmo:lmo1292 or lmt:LMRG_00299.
- CTP + Glycerol-3-phosphate <-> CDPglycerol + PPi in the cytosol. CTP:sn-glycerol-3-phosphate cytidylyltransferase (EC 2.7.7.39), encoded by lmo:lmo1089.
- Phosphatidylglycerol + H2O <-> H+ + Glycerol-3-phosphate + 1,2-Diacyl-sn-glycerol in the cytosol. Phosphatidylglycerol cholinephosphohydrolase (EC 3.1.4.3), encoded by lmoc:LMOSLCC5850_0199.
- FAD + Glycerol-3-phosphate <-> FADH2 + Glycerone-phosphate in the cytosol. RXN-6841 (EC 1.1.5.3, 1.1.99.5), encoded by lmo:lmo1293.
- NAD + Glycerol-3-phosphate <-> NADH + H+ + Glycerone-phosphate in the cytosol. 1.1.1.8-RXN (EC 1.1.1.94), encoded by lmo:lmo1936.
- NADP + Glycerol-3-phosphate <-> NADPH + H+ + Glycerone-phosphate in the cytosol. Glycerol-3-Phosphate Dehydrogenase (Nad(P)+)-(Nadp) (EC 1.1.1.94), encoded by lmo:lmo1936.
- Geranylgeranyl diphosphate + Glycerol-3-phosphate -> sn-3-O-(Geranylgeranyl)glycerol 1-phosphate + PPi + H+ in the cytosol. Geranylgeranyl Diphosphate:Sn-Glyceryl Phosphate Geranylgeranyltransferase (EC 2.5.1.41), encoded by mez:Mtc_2486.
- Glycerol-3-phosphate + CDP-diacylglycerol <-> CMP + H+ + Phosphatidylglycerophosphate in the cytosol. CDPdiacylglycerol:sn-glycerol-3-phosphate 3-phosphatidyltransferase (EC 2.7.8.5), encoded by lmo:lmo1396.
- Phosphatidylglycerophosphate + H2O <-> Phosphatidylglycerol + Phosphate in the cytosol. Phosphatidylglycerophosphate phosphohydrolase (EC 3.1.3.27), encoded by bpu:BPUM_2891.
- 2 Phosphatidylglycerol <-> Cardiolipin + Glycerol in the cytosol. cardiolipin synthase (EC 2.7.8.-), encoded by lmo:lmo2503 or xph:XppCFBP6546_13635 or lmt:LMRG_02436 or anr:Ana3638_18280.
- Phosphatidylethanolamine + H2O <-> Phosphoethanolamine + H+ + 1,2-Diacyl-sn-glycerol in the cytosol. Phosphatidylethanolamine Ethanolaminephosphohydrolase (EC 3.1.4.3), encoded by lmoc:LMOSLCC5850_0199.
- Aminoethanol -> NH3 + Acetaldehyde in the cytosol. Ethanolamine Ammonia-Lyase (Acetaldehyde-Forming) (EC 4.3.1.7), encoded by lmo:lmo1176 or lmt:LMRG_00620 or lmo:lmo1175.
- H2O + Phosphatidylethanolamine <-> H+ + Aminoethanol + 1,2-diacyl-sn-glycerol 3-phosphate in the cytosol. Phosphatidylethanolamine phosphatidohydrolase (EC 3.1.4.4), encoded by pprf:DPRO_1097.
- CTP + 1,2-diacyl-sn-glycerol 3-phosphate <-> CDP-diacylglycerol + PPi in the cytosol. CTP:phosphatidate cytidyltransferase (EC 2.7.7.41), encoded by lmt:LMRG_00766.
- Lecithin + H2O <-> H+ + Choline + 1,2-diacyl-sn-glycerol 3-phosphate in the cytosol. Phosphatidylcholine phosphatidohydrolase (EC 3.1.4.4), encoded by pprf:DPRO_1097.
- Glycerophosphocholine + H2O -> Choline + H+ + Glycerol-3-phosphate in the cytosol. Sn-Glycero-3-Phosphocholine Glycerophosphohydrolase (EC 3.1.4.2, 3.1.4.46), encoded by euz:DVS28_a5011 or bcf:bcf_13095 or lmo:lmo1292 or lmt:LMRG_00299.

Subsystem: Glycerophospholipid metabolism